# Cardiolipin Biosynthesis CL(20:3(11Z,14Z,17Z)/16:1(9Z)/16:1(9Z)/18:2(9Z,12Z)) (SMP0688565)

Organism: Rattus norvegicus
Category: Metabolite Pathway / Metabolic
Propagated by homology from SMP0236228

## Summary
Cardiolipin (CL) is an important component of the inner mitochondrial membrane where it constitutes about 20% of the total lipid composition. It is essential for the optimal function of numerous enzymes that are involved in mitochondrial energy metabolism (Wikipedia). Cardiolipin biosynthesis occurs mainly in the mitochondria, but there also exists an alternative synthesis route for CDP-diacylglycerol that takes place in the endoplasmic reticulum. This second route may supplement this pathway. All membrane-localized enzymes are coloured dark green in the image. First, dihydroxyacetone phosphate (or glycerone phosphate) from glycolysis is used by the cytosolic enzyme glycerol-3-phosphate dehydrogenase [NAD(+)] to synthesize sn-glycerol 3-phosphate. Second, the mitochondrial outer membrane enzyme glycerol-3-phosphate acyltransferase esterifies an acyl-group to the sn-1 position of sn-glycerol 3-phosphate to form 1-acyl-sn-glycerol 3-phosphate (lysophosphatidic acid or LPA). Third, the enzyme 1-acyl-sn-glycerol-3-phosphate acyltransferase converts LPA into phosphatidic acid (PA or 1,2-diacyl-sn-glycerol 3-phosphate) by esterifying an acyl-group to the sn-2 position of the glycerol backbone. PA is then transferred to the inner mitochondrial membrane to continue cardiolipin synthesis. Fourth, magnesium-dependent phosphatidate cytidylyltransferase catalyzes the conversion of PA into CDP-diacylglycerol. Fifth, CDP-diacylglycerol--glycerol-3-phosphate 3-phosphatidyltransferase synthesizes phosphatidylglycerophosphate (PGP). Sixth, phosphatidylglycerophosphatase and protein-tyrosine phosphatase dephosphorylates PGP to form phosphatidylglycerol (PG). Last, cardiolipin synthase catalyzes the synthesis of cardiolipin by transferring a phosphatidyl group from a second CDP-diacylglycerol to PG. It requires a divalent metal cation cofactor.

## References
PMID 15057822, PMID 22673903, PMID 15489334, PMID 15632090